De Novo Triacylglycerol Biosynthesis TG(20:2(11Z,14Z)/20:3(5Z,8Z,11Z)/20:3(8Z,11Z,14Z)) (SMP0067740, PW068750)

Organism: Mus musculus
Category: Metabolic

Summary
A triglyceride (TG, triacylglycerol, TAG, or triacylglyceride) is an ester derived from glycerol and three fatty acids. Triglycerides are the main constituents of body fat in humans and other animals, as well as vegetable fat. They are also present in the blood to enable the bidirectional transference of adipose fat and blood glucose from the liver, and are a major component of human skin oils (Wikipedia). De novo biosynthesis of triglycerides is also known as the phosphatidic acid pathway, and it is mainly associated with the liver and adipose tissue. All membrane-localized enzymes are coloured dark green in the image. First, dihydroxyacetone phosphate (or glycerone phosphate) from glycolysis is used by the cytosolic enzyme glycerol-3-phosphate dehydrogenase [NAD(+)] to synthesize sn-glycerol 3-phosphate. Second, the mitochondrial outer membrane enzyme glycerol-3-phosphate acyltransferase esterifies an acyl-group to the sn-1 position of sn-glycerol 3-phosphate to form 1-acyl-sn-glycerol 3-phosphate (lysophosphatidic acid or LPA). The next three steps are localized to the endoplasmic reticulum membrane. The enzyme 1-acyl-sn-glycerol-3-phosphate acyltransferase converts LPA into phosphatidic acid (1,2-diacyl-sn-glycerol 3-phosphate) by esterifying an acyl-group to the sn-2 position of the glycerol backbone. Next, magnesium-dependent phosphatidate phosphatase catalyzes the conversion of phosphatidic acid into diacylglycerol. Last, the enzyme diacylglycerol O-acyltransferase synthesizes triacylglycerol from diacylglycerol and a fatty acyl-CoA.

Proteins
Diacylglycerol O-acyltransferase 1 (Dgat1, Q9Z2A7); Glycerol-3-phosphate acyltransferase 1, mitochondrial (Gpam, Q61586); Phosphatidate phosphatase LPIN1 (Lpin1, Q91ZP3); 1-acyl-sn-glycerol-3-phosphate acyltransferase beta (Agpat2, Q8K3K7); Glycerol-3-phosphate dehydrogenase [NAD(+)], cytoplasmic (Gpd1, P13707)

Metabolites
Coenzyme A; DG(20:2(11Z,14Z)/20:3(5Z,8Z,11Z)/0:0); Dihomo-gamma-Linolenoyl-CoA; Dihydroxyacetone phosphate; Eicosadienoyl-CoA; Glycerol 3-phosphate; Hydrogen Ion; LPA(20:2(11Z,14Z)/0:0); Meadoyl-CoA; NAD; NADH; PA(20:2(11Z,14Z)/20:3(5Z,8Z,11Z)); Phosphate; TG(20:2(11Z,14Z)/20:3(5Z,8Z,11Z)/20:3(8Z,11Z,14Z)); Water

Reactions and transport
1. NADH + Dihydroxyacetone phosphate + Hydrogen Ion => NAD + Glycerol 3-phosphate; enzyme: Glycerol-3-phosphate dehydrogenase [NAD(+)], cytoplasmic (Gpd1)
2. Eicosadienoyl-CoA + Glycerol 3-phosphate => Coenzyme A + LPA(20:2(11Z,14Z)/0:0); enzyme: Glycerol-3-phosphate acyltransferase 1, mitochondrial (Gpam)
3. Transport: LPA(20:2(11Z,14Z)/0:0) [Mitochondrial Outer Membrane] => LPA(20:2(11Z,14Z)/0:0) [Endoplasmic Reticulum Membrane]
4. Meadoyl-CoA + LPA(20:2(11Z,14Z)/0:0) => Coenzyme A + PA(20:2(11Z,14Z)/20:3(5Z,8Z,11Z)); enzyme: 1-acyl-sn-glycerol-3-phosphate acyltransferase beta (Agpat2)
5. Water + PA(20:2(11Z,14Z)/20:3(5Z,8Z,11Z)) => DG(20:2(11Z,14Z)/20:3(5Z,8Z,11Z)/0:0) + Phosphate; enzyme: Phosphatidate phosphatase LPIN1 (Lpin1)
6. Dihomo-gamma-Linolenoyl-CoA + DG(20:2(11Z,14Z)/20:3(5Z,8Z,11Z)/0:0) => Coenzyme A + TG(20:2(11Z,14Z)/20:3(5Z,8Z,11Z)/20:3(8Z,11Z,14Z)); enzyme: Diacylglycerol O-acyltransferase 1 (Dgat1)

Linked pathways
Glycolysis via Dihydroxyacetone phosphate